One subsystem of AGORA2 Streptococcus oralis SK100, a genome-scale metabolic model of Streptococcus oralis SK100, version 2.01: 7 reactions and 16 genes.

1. (2E,6E)-farnesyl-diphosphate diphosphate-lyase(alpha-farnesene-forming)
   Farnesyl diphosphate ⇌ alpha-Farnesene + Diphosphate  (cytosol)
   Genes: HMPREF1114_RS11495 or WP_001269852.1

2. Hydroxymethylglutaryl CoA reductase (ir), EC 1.1.1.88
   2 H+ + Hydroxymethylglutaryl-CoA + 2 NADH → CoA + (R)-mevalonate + 2 NAD+  (cytosol)
   Genes: HMPREF1114_RS09735
   MetaNetX MNXR14942

3. Mevalonate Kinase (ATP) Cytosol
   ATP + (R)-mevalonate → (R)-5-phosphonatomevalonate(3-) + ADP + H+  (cytosol)
   Genes: (WP_000163295.1 or HMPREF1114_RS09310) or (HMPREF1114_RS09760 or WP_000164287.1)
   MetaNetX MNXR3507

4. Phosphomevalonate Kinase, Cytosol
   (R)-5-phosphonatomevalonate(3-) + ATP → (R)-5-Diphosphomevalonate + ADP  (cytosol)
   Genes: HMPREF1114_RS09320 or WP_000562387.1
   MetaNetX MNXR69766

5. Diphosphomevalonate Decarboxylase, Cytosol
   (R)-5-Diphosphomevalonate + ATP → ADP + CO2 + Isopentenyl diphosphate + phosphate  (cytosol)
   Genes: (WP_000375367.1 or HMPREF1114_RS09315) or (WP_000157312.1 or WP_001290983.1)
   MetaNetX MNXR68753

6. Isopentenyl-Diphosphate D-Isomerase, EC 5.3.3.2
   Isopentenyl diphosphate ⇌ Dimethylallyl diphosphate  (cytosol)
   Genes: HMPREF1114_RS09325
   Rhea 23287; KEGG R01123; MetaNetX MNXR100796

7. Hydroxymethylglutaryl CoA synthase, EC 2.3.3.10
   CoA + H+ + Hydroxymethylglutaryl-CoA ⇌ Acetoacetyl-CoA + Acetyl-CoA + H2O  (cytosol)
   Genes: HMPREF1114_RS09730 or WP_025171533.1
   MetaNetX MNXR100660

Subsystem: Squalene and cholesterol synthesis